One subsystem of Generated by homology with MetaCyc database (JunGeng/Microbiota-D3), a genome-scale metabolic model of Streptococcus sp. C150: 5 reactions and 7 genes.

- hydrogencarbonate + H+ <-> CO2 + H2O in the system. carbonic anhydrase;carbonate dehydratase;beta-carbonic anhydrase (EC 4.2.1.1), encoded by WP_008535464.1. PMID 2433278. Rhea 10751.
- 2 acetyl-CoA <-> acetoacetyl-CoA + CoA in the system. acetyl-CoA C-acetyltransferase;acetoacetyl-CoA thiolase;acetyl-CoA acetyltransferase;acetoacetyl-CoA beta-ketothiolase (EC 2.3.1.9), encoded by WP_008534067.1 or WP_008535062.1. Rhea 21039; KEGG R00238.
- 3-oxopropanoate + NADPH + H+ -> 3-hydroxypropanoate + NADP+ in the system. malonic semialdehyde reductase;malonate semialdehyde reductase;3-hydroxypropionate:NADP+ oxidoreductase (EC 1.1.1.298), encoded by WP_037608782.1. Rhea 26440; KEGG R09289.
- acetyl-CoA + a [BCCP dimer]-N6-carboxybiotinyl-L-lysine -> malonyl-CoA + a [BCCP dimer]-N6-biotinyl-L-lysine in the system. acetyl-CoA carboxyltransferase;acetyl-CoA carboxylase;acetyl-CoA carboxytransferase;acetyl/propionyl-coa carboxylase alpha chain;Biotin carboxylase;acetyl CoA carboxytransferase (EC 2.1.3.15), encoded by WP_004184012.1 or WP_008533856.1.
- NADPH + H+ + succinate semialdehyde -> 4-hydroxybutanoate + NADP+ in the system. succinate semialdehyde reductase (NADPH), encoded by WP_008534705.1. PMID 16460003. Rhea 26384; KEGG R09281.

Subsystem: 3-hydroxypropanoate/4-hydroxybutanate cycle